AGORA 1.03 Lactobacillus johnsonii NCC 533: Nucleotide interconversion
Organism: Lactobacillus johnsonii NCC 533
60 reactions and 25 genes.

1. 2,3-Cyclic UMP 3-nucleotidohydrolase (23PDE2)
   2,3-cyclic UMP(1-) + H2O → 3-UMP(2-) + H+  (cytosol)
   Genes: 257314.11.peg.945

2. 2,3-Cyclic CMP 3-nucleotidohydrolase (23PDE4)
   2,3-Cyclic CMP + H2O → 3-cmp + H+  (cytosol)
   Genes: 257314.11.peg.945

3. 2,3-Cyclic AMP 3-nucleotidohydrolase (23PDE7)
   2,3-Cyclic AMP + H2O → 3-AMP(2-) + H+  (cytosol)
   Genes: 257314.11.peg.945

4. 2,3-Cyclic GMP 3-nucleotidohydrolase (23PDE9)
   2,3-Cyclic GMP + H2O → 3-GMP + H+  (cytosol)
   Genes: 257314.11.peg.945

5. Adenylate Kinase (ADK1), EC 2.7.4.3
   AMP + ATP ⇌ 2 ADP  (cytosol)
   Genes: 257314.11.peg.381

6. adenylate kinase (Inorganic triphosphate) (ADK2), EC 2.7.4.3
   AMP + triphosphate(5-) ⇌ ADP + Diphosphate  (cytosol)
   Genes: 257314.11.peg.381

7. Adentylate Kinase (GTP) (ADK3), EC 2.7.4.10, 2.7.4.4
   AMP + GTP ⇌ ADP + GDP  (cytosol)
   Genes: 257314.11.peg.381

8. ADPribose Diphosphatase (ADPRDP), EC 3.6.1.13
   ADPribose + H2O → AMP + 2 H+ + alpha-D-Ribose 5-phosphate  (cytosol)
   Genes: 257314.11.peg.849

9. 3, 5-Bisphosphate Nucleotidase (BPNT), EC 3.1.3.7, 3.1.3.97
   H2O + adenosine 3,5-bismonophosphate(4-) → AMP + phosphate  (cytosol)

10. ATPcytidine 5-Phosphotransferase (CYTDK1), EC 2.7.1.213, 2.7.1.48
   ATP + Cytidine → ADP + CMP + H+  (cytosol)
   Genes: 257314.11.peg.623

11. cytidine kinase (GTP) (CYTDK2), EC 2.7.1.213, 2.7.1.48
   Cytidine + GTP → CMP + GDP + H+  (cytosol)
   Genes: 257314.11.peg.623

12. Cytidylate Kinase (CMP) (CYTK1), EC 2.7.4.14, 2.7.4.25
   ATP + CMP ⇌ ADP + CDP  (cytosol)
   Genes: 257314.11.peg.958

13. adenylate kinase (CTP) (ADK5)
   AMP + CTP ⇌ ADP + CDP  (cytosol)
   Genes: 257314.11.peg.381

14. Nucleoside-Diphosphate Kinase (ATP:CDP) (NDPK3), EC 2.7.4.6
   ATP + CDP ⇌ ADP + CTP  (cytosol)

15. ribonucleoside-triphosphate reductase (CTP) (RNTR3), EC 1.17.4.2
   CTP + Reduced thioredoxin → dCTP + H2O + Oxidized thioredoxin  (cytosol)
   Genes: 257314.11.peg.148

16. adenylate kinase (dCTP) (ADK8)
   AMP + dCTP ⇌ ADP + dCDP  (cytosol)
   Genes: 257314.11.peg.381

17. Cytidylate Kinase (dCMP) (CYTK2), EC 2.7.4.13, 2.7.4.14, 2.7.4.25
   ATP + dCMP ⇌ ADP + dCDP  (cytosol)
   Genes: 257314.11.peg.958

18. Nucleoside-Diphosphate Kinase (ATP:dCDP) (NDPK7), EC 2.7.4.6
   ATP + dCDP ⇌ ADP + dCTP  (cytosol)

19. Ribonucleoside-Diphosphate Reductase (CDP) (RNDR3), EC 1.17.4.1
   CDP + Reduced thioredoxin → dCDP + H2O + Oxidized thioredoxin  (cytosol)
   Genes: 257314.11.peg.1717 and 257314.11.peg.1718

20. Deoxyadenosine Deaminase (DADA), EC 3.5.4.4
   2-deoxyadenosine + H2O + H+ → Deoxyinosine + Ammonium  (cytosol)
   Genes: 257314.11.peg.1481

21. Deoxyadenosine Kinase (DADNK), EC 2.7.1.145, 2.7.1.74, 2.7.1.76
   ATP + 2-deoxyadenosine → ADP + dAMP(2-) + H+  (cytosol)
   Genes: (257314.11.peg.1865 or 257314.11.peg.1866) and (257314.11.peg.1865 or 257314.11.peg.1866)

22. ATP:AMP Phosphotransferase Ec:2.7.4.11 (r0345)
   ATP + dAMP(2-) ⇌ ADP + dADP  (cytosol)
   Genes: 257314.11.peg.381

23. adenylate kinase (dATP) (ADK7)
   AMP + dATP ⇌ ADP + dADP  (cytosol)
   Genes: 257314.11.peg.381

24. guanylate kinase (GMPdATP) (GK2), EC 2.7.4.8
   dATP + GMP ⇌ dADP + GDP  (cytosol)
   Genes: 257314.11.peg.1713 or 257314.11.peg.1376

25. Nucleoside-Diphosphate Kinase (ATP:dADP) (NDPK8), EC 2.7.4.6
   ATP + dADP ⇌ ADP + dATP  (cytosol)

26. Deoxyuridine Kinase (ATP:Deoxyuridine) (DURIK1), EC 2.7.1.145, 2.7.1.21
   ATP + Deoxyuridine → ADP + dUMP + H+  (cytosol)
   Genes: 257314.11.peg.1880 or 257314.11.peg.794

27. Thymidylate Synthase (TMDS), EC 2.1.1.45
   dUMP + 5,10-Methylenetetrahydrofolate → 7,8-Dihydrofolate + dTMP  (cytosol)
   Genes: 257314.11.peg.1302

28. DTMP Kinase (DTMPK), EC 2.7.4.12, 2.7.4.13, 2.7.4.9
   ATP + dTMP → ADP + dTDP  (cytosol)
   Genes: 257314.11.peg.455

29. adenylate kinase (dTTP) (ADK10)
   AMP + dTTP ⇌ ADP + dTDP  (cytosol)
   Genes: 257314.11.peg.381

30. Nucleoside-Diphosphate Kinase (ATP:dTDP) (NDPK4), EC 2.7.4.6
   ATP + dTDP ⇌ ADP + dTTP  (cytosol)

31. ATP:dUMP Phosphotransferase (URIDK3)
   ATP + dUMP ⇌ ADP + dUDP  (cytosol)
   Genes: 257314.11.peg.1330

32. adenylate kinase (dUTP) (ADK11)
   AMP + dUTP ⇌ ADP + dUDP  (cytosol)
   Genes: 257314.11.peg.381

33. Nucleoside-Diphosphate Kinase (ATP:dUDP) (NDPK6), EC 2.7.4.6
   ATP + dUDP ⇌ ADP + dUTP  (cytosol)

34. Guanosine ribohydrolase (GNNUC), EC 3.2.2.1, 3.2.2.8
   Guanosine + H2O → Guanine + D-ribose  (cytosol)
   Genes: 257314.11.peg.937 or 257314.11.peg.662

35. Inosine hydrolase (INSH), EC 3.2.2.1, 3.2.2.2, 3.2.2.8
   H2O + Inosine → Hypoxanthine + D-ribose  (cytosol)
   Genes: 257314.11.peg.937 or 257314.11.peg.662

36. Nucleoside-Diphosphate Kinase (ATP:GDP) (NDPK1), EC 2.7.4.6
   ATP + GDP ⇌ ADP + GTP  (cytosol)

37. Nucleoside-Diphosphate Kinase (ATP:UDP) (NDPK2), EC 2.7.4.6
   ATP + UDP ⇌ ADP + UTP  (cytosol)

38. CTP Synthase (NH3) (CTPS1), EC 6.3.4.2
   ATP + Ammonium + UTP → ADP + CTP + 2 H+ + phosphate  (cytosol)
   Genes: 257314.11.peg.236

39. UTPcytidine 5-phosphotransferase (CYTDK4)
   Cytidine + UTP → CMP + H+ + UDP  (cytosol)
   Genes: 257314.11.peg.623

40. ribonucleoside-triphosphate reductase (UTP) (RNTR4), EC 1.17.4.2
   Reduced thioredoxin + UTP → dUTP + H2O + Oxidized thioredoxin  (cytosol)
   Genes: 257314.11.peg.148

41. Uridine triphosphate:AMP phosphotransferase (UTPATPT)
   AMP + UTP ⇌ ADP + UDP  (cytosol)
   Genes: 257314.11.peg.381

42. Ribonucleoside-Diphosphate Reductase (ADP) (RNDR1), EC 1.17.4.1
   ADP + Reduced thioredoxin → dADP + H2O + Oxidized thioredoxin  (cytosol)
   Genes: 257314.11.peg.1717 and 257314.11.peg.1718

43. Ribonucleoside-Diphosphate Reductase (GDP) (RNDR2), EC 1.17.4.1
   GDP + Reduced thioredoxin → dGDP + H2O + Oxidized thioredoxin  (cytosol)
   Genes: 257314.11.peg.1717 and 257314.11.peg.1718

44. adenylate kinase (dGTP) (ADK9)
   AMP + dGTP ⇌ ADP + dGDP  (cytosol)
   Genes: 257314.11.peg.381

45. Deoxyguanylate Kinase (dGMP:ATP) (DGK1), EC 2.7.4.12, 2.7.4.13, 2.7.4.8
   ATP + dGMP ⇌ ADP + dGDP  (cytosol)
   Genes: 257314.11.peg.1713 or 257314.11.peg.1376

46. Nucleoside-Diphosphate Kinase (ATP:dGDP) (NDPK5), EC 2.7.4.6
   ATP + dGDP ⇌ ADP + dGTP  (cytosol)

47. Ribonucleoside-Diphosphate Reductase (UDP) (RNDR4), EC 1.17.4.1
   Reduced thioredoxin + UDP → dUDP + H2O + Oxidized thioredoxin  (cytosol)
   Genes: 257314.11.peg.1717 and 257314.11.peg.1718

48. ribonucleoside-triphosphate reductase (ATP) (RNTR1), EC 1.17.4.2
   ATP + Reduced thioredoxin → dATP + H2O + Oxidized thioredoxin  (cytosol)
   Genes: 257314.11.peg.148

49. ribonucleoside-triphosphate reductase (GTP) (RNTR2), EC 1.17.4.2
   GTP + Reduced thioredoxin → dGTP + H2O + Oxidized thioredoxin  (cytosol)
   Genes: 257314.11.peg.148

50. Thymidine Kinase (ATP:Thymidine) (TMDK1), EC 2.7.1.145, 2.7.1.21
   ATP + Thymidine → ADP + dTMP + H+  (cytosol)
   Genes: 257314.11.peg.1880 or 257314.11.peg.794

51. UMP Kinase (UMPK), EC 2.7.4.14, 2.7.4.22, 2.7.4.4
   ATP + UMP ⇌ ADP + UDP  (cytosol)
   Genes: 257314.11.peg.1330

52. Xanthosine hydrolase (XTSNH), EC 3.2.2.1
   H2O + xanthosine → D-ribose + Xanthine  (cytosol)
   Genes: 257314.11.peg.937 or 257314.11.peg.662

53. ATP:Deoxyguanosine 5-Phosphotransferase (r0456)
   ATP + Deoxyguanosine → ADP + dGMP + H+  (cytosol)
   Genes: (257314.11.peg.1865 or 257314.11.peg.1866) and (257314.11.peg.1865 or 257314.11.peg.1866)

54. Adenylosuccinate Synthase (ADSS), EC 6.3.4.4
   L-aspartate(1-) + GTP + IMP → N6-(1,2-Dicarboxyethyl)-AMP + GDP + 2 H+ + phosphate  (cytosol)
   Genes: 257314.11.peg.470

55. ITPcytidine 5-phosphotransferase (CYTDK3)
   Cytidine + ITP(3-) → CMP + H+ + IDP(3-)  (cytosol)
   Genes: 257314.11.peg.958

56. Nucleoside-Diphosphate Kinase (ATP:IDP) (NDPK9), EC 2.7.4.6
   ATP + IDP(3-) ⇌ ADP + ITP(3-)  (cytosol)

57. Guanylate Kinase (GMP:ATP) (GK1), EC 2.7.4.8
   ATP + GMP ⇌ ADP + GDP  (cytosol)
   Genes: 257314.11.peg.1713 or 257314.11.peg.1376

58. GMP Reductase (GMPR), EC 1.7.1.7
   GMP + 2 H+ + NADPH → IMP + NADP+ + Ammonium  (cytosol)
   Genes: 257314.11.peg.469

59. IMP Dehydrogenase (IMPD), EC 1.1.1.205
   H2O + IMP + NAD+ → H+ + NADH + Xanthosine 5-phosphate  (cytosol)
   Genes: 257314.11.peg.47

60. GMP Synthase (GMPS2), EC 6.3.5.2
   ATP + L-glutamine + H2O + Xanthosine 5-phosphate → AMP + L-glutamate(1-) + GMP + 2 H+ + Diphosphate  (cytosol)
   Genes: 257314.11.peg.241

Genes: 257314.11.peg.945, 257314.11.peg.381, 257314.11.peg.849, 257314.11.peg.470, 257314.11.peg.236, 257314.11.peg.623, 257314.11.peg.958, 257314.11.peg.1481, 257314.11.peg.1865, 257314.11.peg.1866, 257314.11.peg.1713, 257314.11.peg.1376, 257314.11.peg.455, 257314.11.peg.1880, 257314.11.peg.794, 257314.11.peg.469, 257314.11.peg.241, 257314.11.peg.937, 257314.11.peg.662, 257314.11.peg.47, 257314.11.peg.1717, 257314.11.peg.1718, 257314.11.peg.148, 257314.11.peg.1302, 257314.11.peg.1330